One subsystem of KBase model GCF_000511355.1, a genome-scale metabolic model of Leisingera methylohalidivorans DSM 14336: 11 reactions and 9 genes.
The model file names no subsystems; reactions are grouped by the subsystem or pathway that their identifiers have in BiGG, VMH, KEGG or MetaCyc, so a group may be only a fragment of its pathway.

reaction | equation | compartment | EC | gene rule | PMID
CoA:apo-[acyl-carrier-protein] pantetheinephosphotransferase | CoA + apo-ACP <=> Adenosine 3-5-bisphosphate + ACP | cytosol | 2.7.8.-, 2.7.8.7 | METH_RS00745 | -
ATP:pantothenate 4'-phosphotransferase | ATP + PAN <=> ADP + H+ + 4-phosphopantothenate | cytosol | 2.7.1.33 | METH_RS11495 | -
(R)-4'-Phosphopantothenate:L-cysteine ligase | CTP + L-Cysteine + 4-phosphopantothenate => PPi + CMP + 2 H+ + (R)-4'-Phosphopantothenoyl-L-cysteine | cytosol | 6.3.2.5 | METH_RS01620 | -
N-[(R)-4'-Phosphopantothenoyl]-L-cysteine carboxy-lyase | H+ + (R)-4'-Phosphopantothenoyl-L-cysteine => CO2 + Phosphopantetheine | cytosol | 4.1.1.36 | METH_RS01620 | -
ATP:pantetheine-4'-phosphate adenylyltransferase | ATP + Phosphopantetheine <=> PPi + Dephospho-CoA | cytosol | 2.7.7.3 | METH_RS08695 | -
ATP:dephospho-CoA 3'-phosphotransferase | ATP + Dephospho-CoA => ADP + CoA + H+ | cytosol | 2.7.1.24 | METH_RS19255 | -
(R)-4'-Phosphopantothenate:L-cysteine ligase | ATP + L-Cysteine + 4-phosphopantothenate => PPi + AMP + 2 H+ + (R)-4'-Phosphopantothenoyl-L-cysteine | cytosol | 6.3.2.5, 6.3.2.51 | METH_RS01620 | -
(R)-Pantoate:NADP+ 2-oxidoreductase | NADP + Pantoate <=> NADPH + H+ + 2-Dehydropantoate | cytosol | 1.1.1.169 | METH_RS12950 | -
5,10-Methylenetetrahydrofolate:3-methyl-2-oxobutanoate hydroxymethyltransferase | H2O + 3-Methyl-2-oxobutanoate + 5-10-Methylenetetrahydrofolate <=> Tetrahydrofolate + 2-Dehydropantoate | cytosol | 2.1.2.11 | METH_RS18120 and METH_RS11370 | -
2,3-Dihydroxy-3-methylbutanoate:NADP+ oxidoreductase (isomerizing) | NADPH + H+ + ALCTT <=> NADP + 2,3-Dihydroxy-isovalerate | cytosol | 1.1.1.86 | METH_RS12950 | -
2,3-Dihydroxy-3-methylbutanoate hydro-lyase | 2,3-Dihydroxy-isovalerate => H2O + 3-Methyl-2-oxobutanoate | cytosol | 4.2.1.9 | METH_RS14560 | -

Genes: METH_RS01620, METH_RS14560, METH_RS19255, METH_RS08695, METH_RS00745, METH_RS11495, METH_RS12950, METH_RS18120, METH_RS11370

Subsystem: Pantothenate and CoA biosynthesis